Valine, leucine and isoleucine degradation in an organism or community that the file does not name
Subsystem of Escherichia_28 (cgj-tang/MAMBO_MCMC_run), a genome-scale metabolic model of an organism or community that the file does not name. It holds 8 reactions and 7 genes.
The model file names no subsystems; reactions are grouped by the subsystem or pathway that their identifiers have in BiGG, VMH, KEGG or MetaCyc, so a group may be only a fragment of its pathway.

- H2O + Methacrylyl-CoA <=> (S)-3-Hydroxyisobutyryl-CoA in the cytosol_0. (S)-3-Hydroxyisobutyryl-CoA hydro-lyase (EC 4.2.1.17), encoded by (kb|g.3201.peg.2233) or (kb|g.3201.peg.3106).
- NAD + 2-methyl-3-hydroxy-butyryl-CoA <=> NADH + H+ + 2-Methylacetoacetyl-CoA in the cytosol_0. (2S,3S)-3-hydroxy-2-methylbutanoyl-CoA:NAD+ oxidoreductase (EC 1.1.1.178, 1.1.1.35), encoded by unknown gene and ((kb|g.3201.peg.2233) or (kb|g.3201.peg.3106)).
- Acetyl-CoA + Propionyl-CoA <=> CoA + 2-Methylacetoacetyl-CoA in the cytosol_0. Propanoyl-CoA:acetyl-CoA C-acyltransferase (EC 2.3.1.16, 2.3.1.9), encoded by (kb|g.3201.peg.2117) or (kb|g.3201.peg.3554) or (kb|g.3201.peg.3390).
- 2-Oxoglutarate + L-Leucine <=> L-Glutamate + 4MOP in the cytosol_0. L-Leucine:2-oxoglutarate aminotransferase (EC 2.6.1.42, 2.6.1.6, 2.6.1.67), encoded by kb|g.3201.peg.1427.
- 2-Oxoglutarate + L-Isoleucine <=> L-Glutamate + 3MOP in the cytosol_0. L-Isoleucine:2-oxoglutarate aminotransferase (EC 2.6.1.42), encoded by kb|g.3201.peg.1427.
- 2-Oxoglutarate + L-Valine <=> L-Glutamate + 3-Methyl-2-oxobutanoate in the cytosol_0. L-Valine:2-oxoglutarate aminotransferase (EC 2.6.1.42, 2.6.1.6), encoded by kb|g.3201.peg.1427.
- L-methylmalonyl-CoA <=> Succinyl-CoA in the cytosol_0. 2 Methyl 3 oxopropanoyl CoA CoA carbonylmutase (EC 5.4.99.2), encoded by kb|g.3201.peg.4832.
- 2-methyl-3-hydroxy-butyryl-CoA <=> H2O + Tiglyl-CoA in the cytosol_0. (2S,3S)-3-Hydroxy-2-methylbutanoyl-CoA hydro-liase (EC 4.2.1.17), encoded by (kb|g.3201.peg.2233) or (kb|g.3201.peg.3106).

Genes: kb|g.3201.peg.2233, kb|g.3201.peg.3106, kb|g.3201.peg.1427, kb|g.3201.peg.2117, kb|g.3201.peg.3554, kb|g.3201.peg.3390, kb|g.3201.peg.4832